One subsystem of AGORA2 Lactobacillus jensenii 115 3 CHN, a genome-scale metabolic model of Lactobacillus jensenii 115 3 CHN, version 2.01: 28 reactions and 37 genes.
Reactions are grouped by the subsystem they have in other AGORA2 strains.

1. 6-phospho-beta-glucosidase, EC 3.2.1.86
   H2O + Salicin 6-phosphate -> 2-(Hydroxymethyl)phenol + D-Glucose 6-phosphate  (cytoplasm)
   Genes: HMPREF0974_RS04065 or HMPREF0974_RS07455 or WP_006587283.1 or WP_006586186.1
   MetaNetX MNXR68225

2. alpha-D-Glucose 6-phosphate ketol-isomerase, EC 5.3.1.9
   D-Glucose 6-phosphate <-> beta-D-glucose 6-phosphate  (cytoplasm)
   Genes: WP_006587171.1 or HMPREF0974_RS03200
   MetaNetX MNXR69084

3. beta-D-Glucose 6-phosphate ketol-isomerase, EC 5.3.1.9
   beta-D-glucose 6-phosphate <-> D-Fructose 6-phosphate  (cytoplasm)
   Genes: WP_006587171.1 or HMPREF0974_RS03200
   MetaNetX MNXR82946

4. Phosphofructokinase, EC 2.7.1.11
   ATP + D-Fructose 6-phosphate -> ADP + D-Fructose 1,6-bisphosphate + H+  (cytoplasm)
   Genes: 575605.3.726_22.peg
   MetaNetX MNXR102507

5. Fructose-Bisphosphate Aldolase, EC 4.1.2.13
   D-Fructose 1,6-bisphosphate <-> Dihydroxyacetone phosphate + Glyceraldehyde 3-phosphate  (cytoplasm)
   Genes: 575605.3.1324_5.peg
   Rhea 14732; KEGG R01068; MetaNetX MNXR99459

6. Triose-Phosphate Isomerase, EC 5.3.1.1
   Dihydroxyacetone phosphate <-> Glyceraldehyde 3-phosphate  (cytoplasm)
   Genes: 575605.3.432_45.peg
   KEGG R01015; MetaNetX MNXR104918

7. Glyceraldehyde-3-Phosphate Dehydrogenase, EC 1.2.1.12, 1.2.1.59
   Glyceraldehyde 3-phosphate + NAD+ + phosphate <-> 3-Phospho-D-glyceroyl phosphate + H+ + NADH  (cytoplasm)
   Genes: 575605.3.434_11.peg
   Rhea 10303; KEGG R01061; MetaNetX MNXR100040

8. Acylphosphatase, EC 3.6.1.7
   3-Phospho-D-glyceroyl phosphate + H2O -> 3-Phospho-D-glycerate + H+ + phosphate  (cytoplasm)
   Genes: HMPREF0974_RS03000
   KEGG R01515; MetaNetX MNXR95410

9. Phosphoglycerate Kinase, EC 2.7.2.3
   3-Phospho-D-glycerate + ATP <-> 3-Phospho-D-glyceroyl phosphate + ADP  (cytoplasm)
   Genes: 575605.3.433_30.peg
   Rhea 14804; KEGG R01512; MetaNetX MNXR102538

10. D-Glyceraldehyde-3-phosphate:NADP+ oxidoreductase(phosphorylating), EC 1.2.1.13, 1.2.1.59
   Glyceraldehyde 3-phosphate + NADP+ + phosphate <-> 3-Phospho-D-glyceroyl phosphate + H+ + NADPH  (cytoplasm)
   Genes: 575605.3.1346_12.peg
   MetaNetX MNXR50925

11. Phosphoglycerate Mutase, EC 5.4.2.1, 5.4.2.11, 5.4.2.12
   D-Glycerate 2-phosphate <-> 3-Phospho-D-glycerate  (cytoplasm)
   Genes: 575605.3.866_33.peg or 575605.3.999_33.peg
   Rhea 15904; KEGG R01518; MetaNetX MNXR102547

12. Glucose-6-Phosphate Isomerase, EC 5.3.1.9
   D-Glucose 6-phosphate <-> D-Fructose 6-phosphate  (cytoplasm)
   Genes: 575605.3.610_27.peg
   MetaNetX MNXR102535

13. phosphoglucomutase, EC 5.4.2.2
   beta D-Glucose 1-phosphate <-> beta-D-glucose 6-phosphate  (cytoplasm)
   Genes: HMPREF0974_RS06120 or WP_006585983.1 or WP_006585983.1 or HMPREF0974_RS06120
   MetaNetX MNXR6562

14. Phosphoglucomutase, EC 5.4.2.2, 5.4.2.5, 5.4.2.8
   D-Glucose 1-phosphate <-> D-Glucose 6-phosphate  (cytoplasm)
   Genes: HMPREF0974_RS01955 or WP_006587005.1 or HMPREF0974_RS06120 or WP_006585983.1
   KEGG R08639; MetaNetX MNXR102548

15. Salicin 6 phosphate glucohydrolase, EC 3.2.1.86
   H2O + Salicin 6-phosphate -> 2-(Hydroxymethyl)phenol + beta-D-glucose 6-phosphate  (cytoplasm)
   Genes: HMPREF0974_RS04065 or HMPREF0974_RS07455 or WP_006587283.1 or WP_006586186.1 or WP_006587283.1 or HMPREF0974_RS07455 or HMPREF0974_RS04065 or WP_006586186.1
   MetaNetX MNXR54928

16. Arbutin 6-phosphate glucohydrolase, EC 3.2.1.86
   Arbutin 6-phosphate + H2O -> D-Glucose 6-phosphate + Hydroquinone  (cytoplasm)
   Genes: WP_006586186.1 or WP_006587283.1 or HMPREF0974_RS04065 or HMPREF0974_RS07455
   MetaNetX MNXR80352

17. Arbutin 6-phosphate glucohydrolase, EC 3.2.1.86
   Arbutin 6-phosphate + H2O -> beta-D-glucose 6-phosphate + Hydroquinone  (cytoplasm)
   Genes: WP_006587283.1 or HMPREF0974_RS04065 or HMPREF0974_RS07455 or WP_006586186.1 or WP_006586186.1 or WP_006587283.1 or HMPREF0974_RS07455 or HMPREF0974_RS04065
   MetaNetX MNXR79708

18. alpha-D-Hexose 1-phosphate 1,6-phosphomutase
   alpha-D-Hexose 1-phosphate <-> alpha-D-Hexose 6-phosphate  (cytoplasm)
   Genes: HMPREF0974_RS06120 or WP_006585983.1

19. alcohol dehydrogenase (ethanol), EC 1.1.1.1, 1.1.1.71
   Ethanol + NAD+ <-> Acetaldehyde + H+ + NADH  (cytoplasm)
   Genes: HMPREF0974_RS03895 or HMPREF0974_RS03895
   Rhea 25293; KEGG R00754; MetaNetX MNXR95725

20. 6-phospho-beta-glucosidase, EC 3.2.1.86
   6-Phospho-beta-D-glucosyl-(1,4)-D-glucose + H2O -> D-Glucose 6-phosphate + D-glucose  (cytoplasm)
   Genes: WP_006587283.1 or HMPREF0974_RS07455 or HMPREF0974_RS04065 or WP_006586186.1 or WP_006587283.1 or HMPREF0974_RS04065 or HMPREF0974_RS07455 or WP_006586186.1
   MetaNetX MNXR93692

21. aldose 1-epimerase (glucose), reversible, EC 5.1.3.3
   beta D-glucose <-> D-glucose  (cytoplasm)
   Genes: HMPREF0974_RS02195 or WP_006586732.1
   MetaNetX MNXR93728

22. Hexokinase (D-Glucose:ATP), EC 2.7.1.1, 2.7.1.2
   ATP + D-glucose -> ADP + D-Glucose 6-phosphate + H+  (cytoplasm)
   Rhea 17828; KEGG R00299; MetaNetX MNXR100612

23. Enolase, EC 4.2.1.11
   D-Glycerate 2-phosphate <-> H2O + Phosphoenolpyruvate  (cytoplasm)
   Genes: 575605.3.431_3.peg
   Rhea 10167; KEGG R00658; MetaNetX MNXR97932

24. Pyruvate Kinase, EC 2.7.1.40
   ADP + H+ + Phosphoenolpyruvate -> ATP + Pyruvate  (cytoplasm)
   Genes: 575605.3.727_36.peg
   Rhea 18160; KEGG R00200; MetaNetX MNXR103371

25. L-Lactate Dehydrogenase, EC 1.1.1.27
   L-lactate + NAD+ <-> H+ + NADH + Pyruvate  (cytoplasm)
   Genes: WP_006586821.1 or HMPREF0974_RS00740 or WP_006586821.1 or HMPREF0974_RS00740
   Rhea 23447; KEGG R00703; MetaNetX MNXR101040

26. phosphoenolpyruvate synthase, EC 2.7.9.2
   ATP + H2O + Pyruvate -> AMP + 2 H+ + Phosphoenolpyruvate + phosphate  (cytoplasm)
   Genes: HMPREF0974_RS06770 or WP_006586415.1
   MetaNetX MNXR4414

27. fructose-1-phosphate kinase, EC 2.7.1.56
   ATP + D-Fructose 1-phosphate -> ADP + D-Fructose 1,6-bisphosphate + H+  (cytoplasm)
   Genes: (unknown gene and (WP_006586241.1 or HMPREF0974_RS07190)) or WP_006587052.1 or HMPREF0974_RS02210
   MetaNetX MNXR2301

28. Phosphofructokinase, EC 2.7.1.11
   ATP + D-Tagatose 6-phosphate -> ADP + H+ + D-Tagatose 1,6-biphosphate  (cytoplasm)
   Genes: ((HMPREF0974_RS07190 or WP_006586241.1) and unknown gene) or HMPREF0974_RS03780 or WP_006587231.1 or HMPREF0974_RS05895 or HMPREF0974_RS05890 or HMPREF0974_RS02210 or WP_006587052.1
   MetaNetX MNXR4173

Genes: HMPREF0974_RS04065, HMPREF0974_RS07455, WP_006587283.1, WP_006586186.1, HMPREF0974_RS03000, HMPREF0974_RS06120, WP_006585983.1, HMPREF0974_RS03895, 575605.3.431_3.peg, 575605.3.1324_5.peg, WP_006586241.1, HMPREF0974_RS07190, WP_006587052.1, HMPREF0974_RS02210, WP_006587171.1, HMPREF0974_RS03200, HMPREF0974_RS02195, WP_006586732.1, 575605.3.434_11.peg, 575605.3.1346_12.peg, WP_006586821.1, HMPREF0974_RS00740, 575605.3.726_22.peg, HMPREF0974_RS03780, WP_006587231.1, HMPREF0974_RS05895, HMPREF0974_RS05890, 575605.3.610_27.peg, 575605.3.433_30.peg, 575605.3.866_33.peg, 575605.3.999_33.peg, HMPREF0974_RS01955, WP_006587005.1, HMPREF0974_RS06770, WP_006586415.1, 575605.3.727_36.peg, 575605.3.432_45.peg

Subsystem: Glycolysis/gluconeogenesis